E. coli iJR904 (bioasp/meneco-pp): Cysteine Metabolism
Organism: an organism or community that the file does not name
8 reactions.
The model file names no subsystems; reactions are grouped by the subsystem or pathway that their identifiers have in BiGG, VMH, KEGG or MetaCyc, so a group may be only a fragment of its pathway.

1. Sulfate adenyltransferase (SADT2), EC 2.7.7.4
   ATP C10H12N5O13P3 + GTP C10H12N5O14P3 + H2O + Sulfate -> Diphosphate + Phosphate + GDP C10H12N5O11P2 + Adenosine 5'-phosphosulfate  (cytosol)

2. Adenylyl-sulfate kinase (ADSK), EC 2.7.1.25
   Adenosine 5'-phosphosulfate + ATP C10H12N5O13P3 -> ADP C10H12N5O10P2 + H+ + 3'-Phosphoadenylyl sulfate  (cytosol)

3. Phosphoadenylyl-sulfate reductase (thioredoxin) (PAPSR), EC 1.8.4.8
   3'-Phosphoadenylyl sulfate + Reduced thioredoxin -> Sulfite + 2 H+ + Oxidized thioredoxin + Adenosine 3',5'-bisphosphate  (cytosol)

4. 3',5'-bisphosphate nucleotidase (BPNT), EC 3.1.3.7, 3.1.3.97
   H2O + Adenosine 3',5'-bisphosphate -> Phosphate + AMP C10H12N5O7P  (cytosol)

5. Sulfite reductase (NADPH2) (SULR), EC 1.8.1.2
   3 H2O + Hydrogen sulfide + 3 NADP+ <-> Sulfite + 5 H+ + 3 NADPH  (cytosol)

6. Serine O-acetyltransferase (SERAT), EC 2.3.1.30
   Acetyl-CoA + ser-L <-> O-Acetyl-L-serine + CoA  (cytosol)

7. Cysteine synthase (CYSS), EC 2.5.1.47, 2.5.1.65
   O-Acetyl-L-serine + Hydrogen sulfide -> Acetate + H+ + cys-L  (cytosol)

8. Cysteine Desulfhydrase (CYSDS), EC 4.4.1.1, 4.4.1.28, 4.4.1.8
   cys-L + H2O -> Pyruvate + Hydrogen sulfide + Ammonium  (cytosol)